Biosynthesis of amino acids - Staphylococcus aureus subsp. aureus USA300_TCH1516 (CA-MRSA)
KEGG pathway sax01230
Organism: Staphylococcus aureus subsp. aureus USA300_TCH1516 (CA-MRSA) (Prokaryotes > Bacteria > Bacilli > Staphylococcus)
Projected from a reference pathway through KEGG orthologs, so not all of it need apply to this organism.
Class: Pathway map

This map presents a modular architecture of the biosynthesis pathways of twenty amino acids, which may be viewed as consisting of the core part and its extensions. The core part is the KEGG module for conversion of three-carbon compounds from glyceraldehyde-3P to pyruvate, together with the pathways around serine and glycine. This KEGG module is the most conserved one in the KEGG MODULE database and is found in almost all the completely sequenced genomes. The extensions are the pathways containing the reaction modules RM001, RM033, RM032, and RM002 for biosynthesis of branched-chain amino acids (left) and basic amino acids (bottom), and the pathways for biosynthesis of histidine and aromatic amino acids (top right). It is interesting to note that the so-called essential amino acids that cannot be synthesized in human and other organisms generally appear in these extensions. Furthermore, the bottom extension of basic amino acids appears to be most divergent containing multiple pathways for lysine biosynthesis and multiple gene sets for arginine biosynthesis.

[Valine/isoleucine biosynthesis, pyruvate => valine / 2-oxobutanoate => isoleucine (module M00019, complete in this genome)]
1. Pyruvate => (S)-2-Acetolactate. (S)-2-Acetolactate + CO2 <=> 2 Pyruvate (R00226, EC 2.2.1.6). Catalysed by acetolactate synthase I/II/III large subunit: ilvB1 (USA300HOU_2049), alsS (USA300HOU_2202); acetolactate synthase I/III small subunit: ilvH (USA300HOU_2050).
2. (S)-2-Acetolactate <=> 3-Hydroxy-3-methyl-2-oxobutanoic acid (R05071, EC 1.1.1.86). Catalysed by ketol-acid reductoisomerase: ilvC (USA300HOU_2051).
3. 3-Hydroxy-3-methyl-2-oxobutanoic acid => (R)-2,3-Dihydroxy-3-methylbutanoate. (R)-2,3-Dihydroxy-3-methylbutanoate + NADP+ <=> 3-Hydroxy-3-methyl-2-oxobutanoic acid + NADPH + H+ (R04440, EC 1.1.1.86). Catalysed by ketol-acid reductoisomerase: ilvC.
  Alternative to steps 2-3: (S)-2-Acetolactate => (R)-2,3-Dihydroxy-3-methylbutanoate. (R)-2,3-Dihydroxy-3-methylbutanoate + NADP+ <=> (S)-2-Acetolactate + NADPH + H+ (R04439, EC 1.1.1.86). Catalysed by ketol-acid reductoisomerase: ilvC.
4. (R)-2,3-Dihydroxy-3-methylbutanoate => 3-Methyl-2-oxobutanoic acid. (R)-2,3-Dihydroxy-3-methylbutanoate <=> 3-Methyl-2-oxobutanoic acid + H2O (R04441, EC 4.2.1.9). Catalysed by dihydroxy-acid dehydratase: ilvD (USA300HOU_2048).
5. 3-Methyl-2-oxobutanoic acid <=> L-Valine. L-Valine + 2-Oxoglutarate <=> 3-Methyl-2-oxobutanoic acid + L-Glutamate (R01214, EC 2.6.1.42). Catalysed by branched-chain amino acid aminotransferase: ilvE (USA300HOU_0547).
6. New starting compound: 2-Oxobutanoate => (S)-2-Aceto-2-hydroxybutanoate. Pyruvate + 2-Oxobutanoate <=> (S)-2-Aceto-2-hydroxybutanoate + CO2 (R08648, EC 2.2.1.6). Catalysed by acetolactate synthase I/II/III large subunit: ilvB1, alsS; acetolactate synthase I/III small subunit: ilvH.
7. (S)-2-Aceto-2-hydroxybutanoate <=> (R)-3-Hydroxy-3-methyl-2-oxopentanoate (R05069, EC 1.1.1.86). Catalysed by ketol-acid reductoisomerase: ilvC.
8. (R)-3-Hydroxy-3-methyl-2-oxopentanoate => (R)-2,3-Dihydroxy-3-methylpentanoate. (R)-2,3-Dihydroxy-3-methylpentanoate + NADP+ <=> (R)-3-Hydroxy-3-methyl-2-oxopentanoate + NADPH + H+ (R05068, EC 1.1.1.86). Catalysed by ketol-acid reductoisomerase: ilvC.
9. (R)-2,3-Dihydroxy-3-methylpentanoate => (S)-3-Methyl-2-oxopentanoic acid. (R)-2,3-Dihydroxy-3-methylpentanoate <=> (S)-3-Methyl-2-oxopentanoic acid + H2O (R05070, EC 4.2.1.9). Catalysed by dihydroxy-acid dehydratase: ilvD.
10. (S)-3-Methyl-2-oxopentanoic acid <=> L-Isoleucine. L-Isoleucine + 2-Oxoglutarate <=> (S)-3-Methyl-2-oxopentanoic acid + L-Glutamate (R02199, EC 2.6.1.42). Catalysed by branched-chain amino acid aminotransferase: ilvE.

[Methionine biosynthesis, aspartate => homoserine => methionine (module M00017, complete in this genome)]
1. L-Aspartate => 4-Phospho-L-aspartate. ATP + L-Aspartate <=> ADP + 4-Phospho-L-aspartate (R00480, EC 2.7.2.4). Catalysed by aspartate kinase: lysC1 (USA300HOU_1271), lysC2 (USA300HOU_1328).
2. 4-Phospho-L-aspartate => L-Aspartate 4-semialdehyde. L-Aspartate 4-semialdehyde + Orthophosphate + NADP+ <=> 4-Phospho-L-aspartate + NADPH + H+ (R02291, EC 1.2.1.11). Catalysed by aspartate-semialdehyde dehydrogenase: asd (USA300HOU_1329).
3. L-Aspartate 4-semialdehyde => L-Homoserine. L-Homoserine + NAD+ <=> L-Aspartate 4-semialdehyde + NADH + H+ (R01773, EC 1.1.1.3). Catalysed by homoserine dehydrogenase: thrA (USA300HOU_1273). Alternatively: L-Homoserine + NADP+ <=> L-Aspartate 4-semialdehyde + NADPH + H+ (R01775, EC 1.1.1.3). Catalysed by homoserine dehydrogenase: thrA.
4. L-Homoserine => O-Succinyl-L-homoserine. Succinyl-CoA + L-Homoserine <=> CoA + O-Succinyl-L-homoserine (R01777, EC 2.3.1.46). Catalysed by homoserine O-acetyltransferase/O-succinyltransferase: metX (USA300HOU_0012).
5. O-Succinyl-L-homoserine => L-Cystathionine. O-Succinyl-L-homoserine + L-Cysteine <=> L-Cystathionine + Succinate (R03260, EC 2.5.1.48). Catalysed by cystathionine gamma-synthase: USA300HOU_0380.
6. From the product of step 3: L-Homoserine => O-Phospho-L-homoserine. ATP + L-Homoserine <=> ADP + O-Phospho-L-homoserine (R01771, EC 2.7.1.39). Catalysed by homoserine kinase: thrB (USA300HOU_1275).
7. O-Phospho-L-homoserine => L-Cystathionine. Reaction R13363. No gene is listed for this step.
8. L-Cystathionine => L-Homocysteine. L-Cystathionine + H2O <=> L-Homocysteine + Ammonia + Pyruvate (R01286, EC 4.4.1.13). Catalysed by cysteine-S-conjugate beta-lyase: USA300HOU_0379.
9. L-Homocysteine => L-Methionine. 5-Methyltetrahydrofolate + L-Homocysteine <=> Tetrahydrofolate + L-Methionine (R00946, EC 2.1.1.13). Catalysed by methionine synthase / methylenetetrahydrofolate reductase (NADH): USA300HOU_0378. Alternatively: 5-Methyltetrahydropteroyltri-L-glutamate + L-Homocysteine <=> Tetrahydropteroyltri-L-glutamate + L-Methionine (R04405, EC 2.1.1.14). Catalysed by 5-methyltetrahydropteroyltriglutamate--homocysteine methyltransferase: metE (USA300HOU_0377).

[Shikimate pathway, phosphoenolpyruvate + erythrose-4P => chorismate (module M00022, complete in this genome)]
1. Phosphoenolpyruvate + D-Erythrose 4-phosphate => 2-Dehydro-3-deoxy-D-arabino-heptonate 7-phosphate. Phosphoenolpyruvate + D-Erythrose 4-phosphate + H2O <=> 2-Dehydro-3-deoxy-D-arabino-heptonate 7-phosphate + Orthophosphate (R01826, EC 2.5.1.54). Catalysed by 3-deoxy-7-phosphoheptulonate synthase / chorismate mutase: USA300HOU_1727.
2. 2-Dehydro-3-deoxy-D-arabino-heptonate 7-phosphate => 3-Dehydroquinate. 2-Dehydro-3-deoxy-D-arabino-heptonate 7-phosphate <=> 3-Dehydroquinate + Orthophosphate (R03083, EC 4.2.3.4). Catalysed by 3-dehydroquinate synthase: aroB (USA300HOU_1403).
3. 3-Dehydroquinate => 3-Dehydroshikimate. 3-Dehydroquinate <=> 3-Dehydroshikimate + H2O (R03084, EC 4.2.1.10). Catalysed by 3-dehydroquinate dehydratase I: aroD (USA300HOU_0836).
4. 3-Dehydroshikimate => Shikimate. Shikimate + NADP+ <=> 3-Dehydroshikimate + NADPH + H+ (R02413, EC 1.1.1.25). Catalysed by shikimate dehydrogenase: aroE (USA300HOU_1597).
5. Shikimate => Shikimate 3-phosphate. ATP + Shikimate <=> ADP + Shikimate 3-phosphate (R02412, EC 2.7.1.71). Catalysed by shikimate kinase: aroK (USA300HOU_1539).
6. Shikimate 3-phosphate => 5-O-(1-Carboxyvinyl)-3-phosphoshikimate. Phosphoenolpyruvate + Shikimate 3-phosphate <=> Orthophosphate + 5-O-(1-Carboxyvinyl)-3-phosphoshikimate (R03460, EC 2.5.1.19). Catalysed by 3-phosphoshikimate 1-carboxyvinyltransferase: aroA (USA300HOU_1402).
7. 5-O-(1-Carboxyvinyl)-3-phosphoshikimate => Chorismate. 5-O-(1-Carboxyvinyl)-3-phosphoshikimate <=> Chorismate + Orthophosphate (R01714, EC 4.2.3.5). Catalysed by chorismate synthase: aroC (USA300HOU_1404).

[Glycolysis, core module involving three-carbon compounds (module M00002, complete in this genome)]
1. Glycerone phosphate <=> D-Glyceraldehyde 3-phosphate. D-Glyceraldehyde 3-phosphate <=> Glycerone phosphate (R01015, EC 5.3.1.1). Catalysed by triosephosphate isomerase (TIM): tpi (USA300HOU_0804).
2. D-Glyceraldehyde 3-phosphate <=> 3-Phospho-D-glyceroyl phosphate. D-Glyceraldehyde 3-phosphate + Orthophosphate + NAD+ <=> 3-Phospho-D-glyceroyl phosphate + NADH + H+ (R01061, EC 1.2.1.12, 1.2.1.59). Catalysed by glyceraldehyde 3-phosphate dehydrogenase (phosphorylating): gap (USA300HOU_0802); glyceraldehyde-3-phosphate dehydrogenase (NAD(P)+) (phosphorylating): gapB (USA300HOU_1674). Alternatively: D-Glyceraldehyde 3-phosphate + Orthophosphate + NADP+ <=> 3-Phospho-D-glyceroyl phosphate + NADPH + H+ (R01063, EC 1.2.1.59). Catalysed by glyceraldehyde-3-phosphate dehydrogenase (NAD(P)+) (phosphorylating): gapB.
3. 3-Phospho-D-glyceroyl phosphate <=> 3-Phospho-D-glycerate. ATP + 3-Phospho-D-glycerate <=> ADP + 3-Phospho-D-glyceroyl phosphate (R01512, EC 2.7.2.3). Catalysed by phosphoglycerate kinase: pgk (USA300HOU_0803).
4. 3-Phospho-D-glycerate <=> 2-Phospho-D-glycerate. 2-Phospho-D-glycerate <=> 3-Phospho-D-glycerate (R01518, EC 5.4.2.11, 5.4.2.12). Catalysed by 2,3-bisphosphoglycerate-dependent phosphoglycerate mutase: USA300HOU_0399, gpmA2 (USA300HOU_2398); 2,3-bisphosphoglycerate-independent phosphoglycerate mutase: pgm (USA300HOU_0805).
5. 2-Phospho-D-glycerate <=> Phosphoenolpyruvate. 2-Phospho-D-glycerate <=> Phosphoenolpyruvate + H2O (R00658, EC 4.2.1.11). Catalysed by enolase 1/2/3: eno (USA300HOU_0806).
6. Phosphoenolpyruvate => Pyruvate. ATP + Pyruvate <=> ADP + Phosphoenolpyruvate (R00200, EC 2.7.1.40). Catalysed by pyruvate kinase: pykA (USA300HOU_1684).

[Tryptophan biosynthesis, chorismate => tryptophan (module M00023, complete in this genome)]
1. Chorismate => Anthranilate. Chorismate + Ammonia <=> Anthranilate + Pyruvate + H2O (R00985, EC 4.1.3.27). Catalysed by anthranilate synthase component I: trpE (USA300HOU_1302); anthranilate synthase component II: trpG (USA300HOU_1303). Alternatively: Chorismate + L-Glutamine <=> Anthranilate + Pyruvate + L-Glutamate (R00986, EC 4.1.3.27). Catalysed by anthranilate synthase component I: trpE; anthranilate synthase component II: trpG.
2. Anthranilate => N-(5-Phospho-D-ribosyl)anthranilate. N-(5-Phospho-D-ribosyl)anthranilate + Diphosphate <=> Anthranilate + 5-Phospho-alpha-D-ribose 1-diphosphate (R01073, EC 2.4.2.18). Catalysed by anthranilate phosphoribosyltransferase: trpD (USA300HOU_1304).
3. N-(5-Phospho-D-ribosyl)anthranilate <=> 1-(2-Carboxyphenylamino)-1-deoxy-D-ribulose 5-phosphate (R03509, EC 5.3.1.24). Catalysed by phosphoribosylanthranilate isomerase: trpF (USA300HOU_1306).
4. 1-(2-Carboxyphenylamino)-1-deoxy-D-ribulose 5-phosphate => Indoleglycerol phosphate. 1-(2-Carboxyphenylamino)-1-deoxy-D-ribulose 5-phosphate <=> Indoleglycerol phosphate + CO2 + H2O (R03508, EC 4.1.1.48). Catalysed by indole-3-glycerol phosphate synthase: trpC (USA300HOU_1305).
5. Indoleglycerol phosphate => L-Tryptophan. L-Serine + Indoleglycerol phosphate <=> L-Tryptophan + D-Glyceraldehyde 3-phosphate + H2O (R02722, EC 4.2.1.20). Catalysed by tryptophan synthase alpha chain: trpA (USA300HOU_1308); tryptophan synthase beta chain: trpB (USA300HOU_1307).

[Pentose phosphate pathway, non-oxidative phase, fructose-6P => ribose-5P (module M00007, complete in this genome)]
1. D-Fructose 6-phosphate + D-Glyceraldehyde 3-phosphate <=> D-Erythrose 4-phosphate + D-Xylulose 5-phosphate (R01067, EC 2.2.1.1). Catalysed by transketolase: tkt (USA300HOU_1279).
2. D-Erythrose 4-phosphate + D-Fructose 6-phosphate <=> Sedoheptulose 7-phosphate + D-Glyceraldehyde 3-phosphate. Sedoheptulose 7-phosphate + D-Glyceraldehyde 3-phosphate <=> D-Erythrose 4-phosphate + D-Fructose 6-phosphate (R08575, EC 2.2.1.2). Catalysed by transaldolase: USA300HOU_1770.
3. Sedoheptulose 7-phosphate + D-Glyceraldehyde 3-phosphate <=> D-Ribose 5-phosphate + D-Xylulose 5-phosphate (R01641, EC 2.2.1.1). Catalysed by transketolase: tkt.
4. D-Xylulose 5-phosphate <=> D-Ribulose 5-phosphate. D-Ribulose 5-phosphate <=> D-Xylulose 5-phosphate (R01529, EC 5.1.3.1). Catalysed by ribulose-phosphate 3-epimerase: cfxE (USA300HOU_1159).
5. D-Ribulose 5-phosphate <=> D-Ribose 5-phosphate. D-Ribose 5-phosphate <=> D-Ribulose 5-phosphate (R01056, EC 5.3.1.6). Catalysed by ribose 5-phosphate isomerase A: USA300HOU_2316.

[Formaldehyde assimilation, ribulose monophosphate pathway (module M00345, complete in this genome)]
1. D-Ribulose 5-phosphate + Formaldehyde <=> D-arabino-Hex-3-ulose 6-phosphate (R05338, EC 4.1.2.43). Catalysed by 3-hexulose-6-phosphate synthase: USA300HOU_0564.
2. D-arabino-Hex-3-ulose 6-phosphate <=> D-Fructose 6-phosphate (R05339, EC 5.3.1.27). Catalysed by 6-phospho-3-hexuloisomerase: USA300HOU_0565.
3. D-Fructose 6-phosphate <=> D-Fructose 1,6-bisphosphate. ATP + D-Fructose 6-phosphate <=> ADP + D-Fructose 1,6-bisphosphate (R00756, EC 2.7.1.11). Catalysed by 6-phosphofructokinase 1: pfkA (USA300HOU_1685).
4. D-Fructose 1,6-bisphosphate <=> D-Glyceraldehyde 3-phosphate. D-Fructose 1,6-bisphosphate <=> Glycerone phosphate + D-Glyceraldehyde 3-phosphate (R01068, EC 4.1.2.13). Catalysed by fructose-bisphosphate aldolase, class I: fdaB (USA300HOU_2599); fructose-bisphosphate aldolase, class II: fbaA (USA300HOU_2113).

[Citrate cycle, first carbon oxidation, oxaloacetate => 2-oxoglutarate (module M00010, complete in this genome)]
1. Oxaloacetate + Acetyl-CoA => Citrate. Citrate + CoA <=> Acetyl-CoA + H2O + Oxaloacetate (R00351, EC 2.3.3.5). Catalysed by 2-methylcitrate synthase: citZ (USA300HOU_1682).
2. Citrate => Isocitrate. Citrate <=> cis-Aconitate + H2O (R01325, EC 4.2.1.3). Catalysed by aconitate hydratase A / 2-methylisocitrate dehydratase: acnA (USA300HOU_1283). Then: Isocitrate <=> cis-Aconitate + H2O (R01900, EC 4.2.1.3). Catalysed by aconitate hydratase A / 2-methylisocitrate dehydratase: acnA. Alternatively: Citrate <=> Isocitrate (R01324, EC 4.2.1.3). Catalysed by aconitate hydratase A / 2-methylisocitrate dehydratase: acnA.
3. Isocitrate => 2-Oxoglutarate. Isocitrate + NADP+ <=> Oxalosuccinate + NADPH + H+ (R01899, EC 1.1.1.42). Catalysed by isocitrate dehydrogenase: icd (USA300HOU_1681). Then: Oxalosuccinate <=> 2-Oxoglutarate + CO2 (R00268, EC 1.1.1.42). Catalysed by isocitrate dehydrogenase: icd. Alternatively: Isocitrate + NADP+ <=> 2-Oxoglutarate + CO2 + NADPH + H+ (R00267, EC 1.1.1.42). Catalysed by isocitrate dehydrogenase: icd.

[Arginine biosynthesis, ornithine => arginine (module M00844, complete in this genome)]
1. Carbamoyl phosphate + L-Ornithine => L-Citrulline. Carbamoyl phosphate + L-Ornithine <=> Orthophosphate + L-Citrulline (R01398, EC 2.1.3.3). Catalysed by ornithine carbamoyltransferase: arcB1 (USA300HOU_0067), arcB2 (USA300HOU_1106), arcB3 (USA300HOU_2634).
2. L-Citrulline + L-Aspartate => N-(L-Arginino)succinate. ATP + L-Citrulline + L-Aspartate <=> AMP + Diphosphate + N-(L-Arginino)succinate (R01954, EC 6.3.4.5). Catalysed by argininosuccinate synthase: argG (USA300HOU_0920).
3. N-(L-Arginino)succinate => L-Arginine + Fumarate. N-(L-Arginino)succinate <=> Fumarate + L-Arginine (R01086, EC 4.3.2.1). Catalysed by argininosuccinate lyase: argH (USA300HOU_0919).

[Cysteine biosynthesis, serine => cysteine (module M00021, complete in this genome)]
1. L-Serine => O-Acetyl-L-serine. L-Serine + Acetyl-CoA <=> O-Acetyl-L-serine + CoA (R00586, EC 2.3.1.30). Catalysed by serine O-acetyltransferase: cysE (USA300HOU_0522).
2. O-Acetyl-L-serine + Hydrogen sulfide => L-Cysteine. O-Acetyl-L-serine + Hydrogen sulfide <=> L-Cysteine + Acetate (R00897, EC 2.5.1.47). Catalysed by cysteine synthase: cysK (USA300HOU_0507).

[Histidine biosynthesis, PRPP => histidine (module M00026, partly present)]
1. 5-Phospho-alpha-D-ribose 1-diphosphate => 1-(5-Phospho-D-ribosyl)-ATP. 1-(5-Phospho-D-ribosyl)-ATP + Diphosphate <=> ATP + 5-Phospho-alpha-D-ribose 1-diphosphate (R01071, EC 2.4.2.17). Catalysed by ATP phosphoribosyltransferase: hisG (USA300HOU_2680).
2. 1-(5-Phospho-D-ribosyl)-ATP => Phosphoribosyl-AMP. 1-(5-Phospho-D-ribosyl)-ATP + H2O <=> Phosphoribosyl-AMP + Diphosphate (R04035, EC 3.6.1.31). Catalysed by phosphoribosyl-AMP cyclohydrolase / phosphoribosyl-ATP pyrophosphohydrolase: hisIE (USA300HOU_2673).
3. Phosphoribosyl-AMP => 5-(5-Phospho-D-ribosylaminoformimino)-1-(5-phosphoribosyl)-imidazole-4-carboxamide. Phosphoribosyl-AMP + H2O <=> 5-(5-Phospho-D-ribosylaminoformimino)-1-(5-phosphoribosyl)-imidazole-4-carboxamide (R04037, EC 3.5.4.19). Catalysed by phosphoribosyl-AMP cyclohydrolase / phosphoribosyl-ATP pyrophosphohydrolase: hisIE.
4. 5-(5-Phospho-D-ribosylaminoformimino)-1-(5-phosphoribosyl)-imidazole-4-carboxamide <=> N-(5'-Phospho-D-1'-ribulosylformimino)-5-amino-1-(5''-phospho-D-ribosyl)-4-imidazolecarboxamide (R04640, EC 5.3.1.16). Catalysed by phosphoribosylformimino-5-aminoimidazole carboxamide ribotide isomerase: hisA (USA300HOU_2675).
5. N-(5'-Phospho-D-1'-ribulosylformimino)-5-amino-1-(5''-phospho-D-ribosyl)-4-imidazolecarboxamide => D-erythro-1-(Imidazol-4-yl)glycerol 3-phosphate. N-(5'-Phospho-D-1'-ribulosylformimino)-5-amino-1-(5''-phospho-D-ribosyl)-4-imidazolecarboxamide + L-Glutamine <=> D-erythro-1-(Imidazol-4-yl)glycerol 3-phosphate + 1-(5'-Phosphoribosyl)-5-amino-4-imidazolecarboxamide + L-Glutamate (R04558, EC 4.3.2.10). Catalysed by imidazole glycerol-phosphate synthase subunit HisF: hisF (USA300HOU_2674); imidazole glycerol-phosphate synthase subunit HisH: hisH (USA300HOU_2676).
6. D-erythro-1-(Imidazol-4-yl)glycerol 3-phosphate => 3-(Imidazol-4-yl)-2-oxopropyl phosphate. D-erythro-1-(Imidazol-4-yl)glycerol 3-phosphate <=> 3-(Imidazol-4-yl)-2-oxopropyl phosphate + H2O (R03457, EC 4.2.1.19). Catalysed by imidazoleglycerol-phosphate dehydratase: hisB (USA300HOU_2677).
7. 3-(Imidazol-4-yl)-2-oxopropyl phosphate => L-Histidinol phosphate. L-Histidinol phosphate + 2-Oxoglutarate <=> 3-(Imidazol-4-yl)-2-oxopropyl phosphate + L-Glutamate (R03243, EC 2.6.1.9). Catalysed by histidinol-phosphate aminotransferase: hisC1 (USA300HOU_0747), hisC2 (USA300HOU_2678).
8. L-Histidinol phosphate => L-Histidinol. Reaction R03013. No gene is listed for this step.
9. L-Histidinol => L-Histidinal. L-Histidinol + NAD+ <=> L-Histidinal + NADH + H+ (R03012, EC 1.1.1.23). Catalysed by histidinol dehydrogenase: hisD (USA300HOU_2679).
10. L-Histidinal => L-Histidine. L-Histidinal + H2O + NAD+ <=> L-Histidine + NADH + H+ (R01163, EC 1.1.1.23). Catalysed by histidinol dehydrogenase: hisD.

[Lysine biosynthesis, acetyl-DAP pathway, aspartate => lysine (module M00525, partly present)]
1. L-Aspartate => 4-Phospho-L-aspartate. Reaction R00480 (lysC1, lysC2), as in step 1 of module M00017.
2. 4-Phospho-L-aspartate => L-Aspartate 4-semialdehyde. Reaction R02291 (asd), as in step 2 of module M00017.
3. L-Aspartate 4-semialdehyde => (2S,4S)-4-Hydroxy-2,3,4,5-tetrahydrodipicolinate. L-Aspartate 4-semialdehyde + Pyruvate <=> (2S,4S)-4-Hydroxy-2,3,4,5-tetrahydrodipicolinate + H2O (R10147, EC 4.3.3.7). Catalysed by 4-hydroxy-tetrahydrodipicolinate synthase: dapA (USA300HOU_1330).
4. (2S,4S)-4-Hydroxy-2,3,4,5-tetrahydrodipicolinate => 2,3,4,5-Tetrahydrodipicolinate. 2,3,4,5-Tetrahydrodipicolinate + NAD+ + H2O <=> (2S,4S)-4-Hydroxy-2,3,4,5-tetrahydrodipicolinate + NADH + H+ (R04198, EC 1.17.1.8). Catalysed by 4-hydroxy-tetrahydrodipicolinate reductase: dapB (USA300HOU_1331). Alternatively: 2,3,4,5-Tetrahydrodipicolinate + NADP+ + H2O <=> (2S,4S)-4-Hydroxy-2,3,4,5-tetrahydrodipicolinate + NADPH + H+ (R04199, EC 1.17.1.8). Catalysed by 4-hydroxy-tetrahydrodipicolinate reductase: dapB.
5. 2,3,4,5-Tetrahydrodipicolinate => N-Acetyl-L-2-amino-6-oxopimelate. 2,3,4,5-Tetrahydrodipicolinate + Acetyl-CoA + H2O <=> N-Acetyl-L-2-amino-6-oxopimelate + CoA (R04364, EC 2.3.1.89). Catalysed by tetrahydrodipicolinate N-acetyltransferase: dapD (USA300HOU_1332).
6. N-Acetyl-L-2-amino-6-oxopimelate => N6-Acetyl-LL-2,6-diaminoheptanedioate. Reaction R04467. No gene is listed for this step.
7. N6-Acetyl-LL-2,6-diaminoheptanedioate => LL-2,6-Diaminoheptanedioate. Reaction R02733. No gene is listed for this step.
8. LL-2,6-Diaminoheptanedioate => meso-2,6-Diaminoheptanedioate. Reaction R02735. No gene is listed for this step.
9. meso-2,6-Diaminoheptanedioate => L-Lysine. meso-2,6-Diaminoheptanedioate <=> L-Lysine + CO2 (R00451, EC 4.1.1.20). Catalysed by diaminopimelate decarboxylase: lysA2 (USA300HOU_1335).

[Ornithine biosynthesis, glutamate => ornithine (module M00028, partly present)]
1. L-Glutamate => N-Acetyl-L-glutamate. Acetyl-CoA + L-Glutamate <=> CoA + N-Acetyl-L-glutamate (R00259, EC 2.3.1.1). Catalysed by glutamate N-acetyltransferase / amino-acid N-acetyltransferase: argJ (USA300HOU_0196).
2. N-Acetyl-L-glutamate => N-Acetyl-L-glutamate 5-phosphate. ATP + N-Acetyl-L-glutamate <=> ADP + N-Acetyl-L-glutamate 5-phosphate (R02649, EC 2.7.2.8). Catalysed by acetylglutamate kinase: argB (USA300HOU_0195).
3. N-Acetyl-L-glutamate 5-phosphate => N-Acetyl-L-glutamate 5-semialdehyde. N-Acetyl-L-glutamate 5-semialdehyde + Orthophosphate + NADP+ <=> N-Acetyl-L-glutamate 5-phosphate + NADPH + H+ (R03443, EC 1.2.1.38). Catalysed by N-acetyl-gamma-glutamyl-phosphate reductase: argC (USA300HOU_0197).
4. N-Acetyl-L-glutamate 5-semialdehyde => N-Acetylornithine. Reaction R02283. No gene is listed for this step.
5. N-Acetylornithine => L-Ornithine. N-Acetylornithine + L-Glutamate <=> L-Ornithine + N-Acetyl-L-glutamate (R02282, EC 2.3.1.35). Catalysed by glutamate N-acetyltransferase / amino-acid N-acetyltransferase: argJ.

[Phenylalanine biosynthesis, chorismate => phenylpyruvate => phenylalanine (module M00024, partly present)]
1. Chorismate <=> Prephenate (R01715, EC 5.4.99.5). Catalysed by chorismate mutase: USA300HOU_1642; 3-deoxy-7-phosphoheptulonate synthase / chorismate mutase: USA300HOU_1727.
2. Prephenate => Phenylpyruvate. Prephenate <=> Phenylpyruvate + H2O + CO2 (R01373, EC 4.2.1.51). Catalysed by prephenate dehydratase: pheA (USA300HOU_1917).
3. Phenylpyruvate => L-Phenylalanine. L-Phenylalanine + 2-Oxoglutarate <=> Phenylpyruvate + L-Glutamate (R00694, EC 2.6.1.9). Catalysed by histidinol-phosphate aminotransferase: hisC1, hisC2.

[Tyrosine biosynthesis, chorismate => HPP => tyrosine (module M00025, partly present)]
1. Chorismate => Prephenate. Reaction R01715 (USA300HOU_1642, USA300HOU_1727), as in step 1 of module M00024.
2. Prephenate => 3-(4-Hydroxyphenyl)pyruvate. Prephenate + NAD+ <=> 3-(4-Hydroxyphenyl)pyruvate + CO2 + NADH + H+ (R01728, EC 1.3.1.12). Catalysed by prephenate dehydrogenase: tyrA (USA300HOU_1300).
3. 3-(4-Hydroxyphenyl)pyruvate => L-Tyrosine. L-Tyrosine + 2-Oxoglutarate <=> 3-(4-Hydroxyphenyl)pyruvate + L-Glutamate (R00734, EC 2.6.1.9). Catalysed by histidinol-phosphate aminotransferase: hisC1, hisC2.

[Isoleucine biosynthesis, pyruvate => 2-oxobutanoate (module M00535, partly present)]
1. Pyruvate => (R)-2-Methylmalate. Reaction R07399. No gene is listed for this step.
2. (R)-2-Methylmalate => 2-Methylmaleate. (R)-2-Methylmalate <=> 2-Methylmaleate + H2O (R03896, EC 4.2.1.35). Catalysed by 3-isopropylmalate/(R)-2-methylmalate dehydratase large subunit: leuC (USA300HOU_2054); 3-isopropylmalate/(R)-2-methylmalate dehydratase small subunit: leuD (USA300HOU_2055).
3. 2-Methylmaleate => D-erythro-3-Methylmalate. 2-Methylmaleate + H2O <=> D-erythro-3-Methylmalate (R03898, EC 4.2.1.35). Catalysed by 3-isopropylmalate/(R)-2-methylmalate dehydratase large subunit: leuC; 3-isopropylmalate/(R)-2-methylmalate dehydratase small subunit: leuD.
4. D-erythro-3-Methylmalate => 2-Oxobutanoate. 2-Oxobutanoate + CO2 + NADH + H+ <=> D-erythro-3-Methylmalate + NAD+ (R00994, EC 1.1.1.85). Catalysed by 3-isopropylmalate dehydrogenase: leuB (USA300HOU_2053).

[Cysteine biosynthesis, methionine => cysteine (module M00609, partly present)]
1. L-Methionine => S-Adenosyl-L-methionine. Orthophosphate + Diphosphate + S-Adenosyl-L-methionine <=> ATP + L-Methionine + H2O (R00177, EC 2.5.1.6). Catalysed by S-adenosylmethionine synthetase: metK (USA300HOU_1777).
2. S-Adenosyl-L-methionine => S-Adenosyl-L-homocysteine. Reaction R10404. No gene is listed for this step.
3. S-Adenosyl-L-homocysteine => S-Ribosyl-L-homocysteine. S-Adenosyl-L-homocysteine + H2O <=> S-Ribosyl-L-homocysteine + Adenine (R00194, EC 3.2.2.9). Catalysed by adenosylhomocysteine nucleosidase: mtnN_pfs (USA300HOU_1600).
4. S-Ribosyl-L-homocysteine => L-Homocysteine. S-Ribosyl-L-homocysteine <=> (S)-4,5-Dihydroxypentane-2,3-dione + L-Homocysteine (R01291, EC 4.4.1.21). Catalysed by S-ribosylhomocysteine lyase: luxS (USA300HOU_2123).
5. L-Homocysteine => L-Cystathionine. Reaction R10305. No gene is listed for this step.
6. L-Cystathionine => L-Cysteine. Reaction R01001. No gene is listed for this step.

[Further reactions]
  N-Succinyl-LL-2,6-diaminoheptanedioate => LL-2,6-Diaminoheptanedioate. N-Succinyl-LL-2,6-diaminoheptanedioate + H2O <=> Succinate + LL-2,6-Diaminoheptanedioate (R02734, EC 3.5.1.18). Catalysed by succinyl-diaminopimelate desuccinylase: USA300HOU_1742, USA300HOU_2014.
  L-Threonine => 2-Oxobutanoate. L-Threonine <=> 2-Oxobutanoate + Ammonia (R00996, EC 4.3.1.19). Catalysed by threonine dehydratase: ilvA1 (USA300HOU_1375), ilvA2 (USA300HOU_2056).
  L-Arginine => L-Ornithine + Urea. L-Arginine + H2O <=> L-Ornithine + Urea (R00551, EC 3.5.3.1). Catalysed by arginase: arg (USA300HOU_2154).
  O-Phospho-L-homoserine => L-Threonine. O-Phospho-L-homoserine + H2O <=> L-Threonine + Orthophosphate (R01466, EC 4.2.3.1). Catalysed by threonine synthase: thrC (USA300HOU_1274).
  (S)-1-Pyrroline-5-carboxylate => L-Proline. L-Proline + NADP+ <=> (S)-1-Pyrroline-5-carboxylate + NADPH + H+ (R01251, EC 1.5.1.2). Catalysed by pyrroline-5-carboxylate reductase: USA300HOU_1504.
  3-Phospho-D-glycerate <=> 3-Phosphonooxypyruvate. 3-Phospho-D-glycerate + NAD+ <=> 3-Phosphonooxypyruvate + NADH + H+ (R01513, EC 1.1.1.95). Catalysed by D-3-phosphoglycerate dehydrogenase / 2-oxoglutarate reductase: serA (USA300HOU_1712).
  L-Arogenate => L-Phenylalanine. L-Arogenate <=> L-Phenylalanine + H2O + CO2 (R00691, EC 4.2.1.51). Catalysed by prephenate dehydratase: pheA.
  Pyruvate => Oxaloacetate. ATP + Pyruvate + HCO3- <=> ADP + Orthophosphate + Oxaloacetate (R00344, EC 6.4.1.1). Catalysed by pyruvate carboxylase: pycA (USA300HOU_1052).
  3-Methyl-2-oxobutanoic acid => alpha-Isopropylmalate. alpha-Isopropylmalate + CoA <=> Acetyl-CoA + 3-Methyl-2-oxobutanoic acid + H2O (R01213, EC 2.3.3.13). Catalysed by 2-isopropylmalate synthase: leuA1 (USA300HOU_0935), leuA2 (USA300HOU_2052).
  alpha-Isopropylmalate => (2R,3S)-3-Isopropylmalate. (2R,3S)-3-Isopropylmalate <=> alpha-Isopropylmalate (R10170, EC 4.2.1.33). Catalysed by 3-isopropylmalate/(R)-2-methylmalate dehydratase large subunit: leuC; 3-isopropylmalate/(R)-2-methylmalate dehydratase small subunit: leuD.
  (2R,3S)-3-Isopropylmalate => 4-Methyl-2-oxopentanoate. (2R,3S)-3-Isopropylmalate + NAD+ <=> 4-Methyl-2-oxopentanoate + CO2 + NADH + H+ (R10052, EC 1.1.1.85). Catalysed by 3-isopropylmalate dehydrogenase: leuB.
  L-Glutamate => L-Glutamine. ATP + L-Glutamate + Ammonia <=> ADP + Orthophosphate + L-Glutamine (R00253, EC 6.3.1.2). Catalysed by glutamine synthetase: glnA (USA300HOU_1240).
  L-Glutamine => L-Glutamate. 2 L-Glutamate + NADP+ <=> L-Glutamine + 2-Oxoglutarate + NADPH + H+ (R00114, EC 1.4.1.13). Catalysed by glutamate synthase (NADPH) large chain: gltB1 (USA300HOU_0472); glutamate synthase (NADPH) small chain: gltD (USA300HOU_0473).
  L-Threonine <=> Glycine. L-Threonine <=> Glycine + Acetaldehyde (R00751, EC 4.1.2.48). Catalysed by threonine aldolase: USA300HOU_1260.
  Glycine <=> L-Serine. 5,10-Methylenetetrahydrofolate + Glycine + H2O <=> Tetrahydrofolate + L-Serine (R00945, EC 2.1.2.1). Catalysed by glycine hydroxymethyltransferase: glyA (USA300HOU_2103).
  L-Serine => Pyruvate. L-Serine <=> Pyruvate + Ammonia (R00220, EC 4.3.1.17, 4.3.1.19). Catalysed by L-serine dehydratase: sdhA2 (USA300HOU_2521), sdhB2 (USA300HOU_2522); threonine dehydratase: ilvA1, ilvA2.
  (S)-1-Pyrroline-5-carboxylate => L-Proline. L-Proline + NAD+ <=> (S)-1-Pyrroline-5-carboxylate + NADH + H+ (R01248, EC 1.5.1.2). Catalysed by pyrroline-5-carboxylate reductase: USA300HOU_1504.
  O-Phospho-L-serine => L-Cysteine. O-Phospho-L-serine + Hydrogen sulfide <=> L-Cysteine + Orthophosphate (R07274, EC 2.5.1.47). Catalysed by cysteine synthase: cysK.
  L-Histidinol => L-Histidine. L-Histidinol + 2 NAD+ + H2O <=> L-Histidine + 2 NADH + 2 H+ (R01158, EC 1.1.1.23). Catalysed by histidinol dehydrogenase: hisD.
  L-Leucine <=> 4-Methyl-2-oxopentanoate. L-Leucine + 2-Oxoglutarate <=> 4-Methyl-2-oxopentanoate + L-Glutamate (R01090, EC 2.6.1.42). Catalysed by branched-chain amino acid aminotransferase: ilvE.

[Modules complete in this genome]
  Valine/isoleucine biosynthesis, pyruvate => valine / 2-oxobutanoate => isoleucine (M00019)
  Cysteine biosynthesis, serine => cysteine (M00021)
  Shikimate pathway, phosphoenolpyruvate + erythrose-4P => chorismate (M00022)
  Tryptophan biosynthesis, chorismate => tryptophan (M00023)
  Formaldehyde assimilation, ribulose monophosphate pathway (M00345)
  Citrate cycle, first carbon oxidation, oxaloacetate => 2-oxoglutarate (M00010)
  Glycolysis, core module involving three-carbon compounds (M00002)
  Pentose phosphate pathway, non-oxidative phase, fructose-6P => ribose-5P (M00007)
  Methionine biosynthesis, aspartate => homoserine => methionine (M00017)
  Threonine biosynthesis, aspartate => homoserine => threonine (M00018)
  Isoleucine biosynthesis, threonine => 2-oxobutanoate => isoleucine (M00570)
  Pentose phosphate pathway, archaea, fructose-6P => ribose-5P (M00580)
  Leucine biosynthesis, 2-oxoisovalerate => 2-oxoisocaproate (M00432)
  Arginine biosynthesis, ornithine => arginine (M00844)
